AGORA2 Escherichia coli DEC15C: Drug metabolism (part 1 of 2)
Organism: Escherichia coli DEC15C
183 reactions and 3 genes.

1. 1-hydroxy S-ibuprofen beta-glucuronidase (1HIBUP_S_GLCAASE)
   1-hydroxy S-ibuprofen-glucuronide + Water -> 1-hydroxy S-ibuprofen + D-glucuronate + proton  (cytosol)
   Genes: 868208.3.1798_56.peg

2. 1-OH-midazolam-glucuronide beta-glucuronidase (1HMDGLUC_GLCAASE)
   1-OH-midazolam-glucuronide + Water -> 1-OH-midazolam + D-glucuronate  (cytosol)
   Genes: 868208.3.1798_56.peg

3. 2-hydroxy-atorvastatin-acyl-glucuronide beta-glucuronidase (2HATVACIDGLUC_GLCAASE)
   2-hydroxy-atorvastatin-acyl-glucuronide + Water -> 2-hydroxy-atorvastatin-acid / ortho-hydroxy-atorvastatin acid + D-glucuronate + proton  (cytosol)
   Genes: 868208.3.1798_56.peg

4. 2-hydroxy-atorvastatin-lactone-glucuronide beta-glucuronidase (2HATVLACGLUC_GLCAASE)
   2-hydroxy-atorvastatin-lactone-glucuronide + Water -> 2-hydroxy-atorvastatin-lactone / ortho-hydroxy-atorvastatin lactone + D-glucuronate  (cytosol)
   Genes: 868208.3.1798_56.peg

5. 2-hydroxy-S-ibuprofen beta-glucuronidase (2HIBUP_S_GLCAASE)
   2-hydroxy S-ibuprofen-glucuronide + Water -> 2-hydroxy-S-ibuprofen + D-glucuronate + proton  (cytosol)
   Genes: 868208.3.1798_56.peg

6. 2-Hydroxy Carbamazepine Glucuronide beta-glucuronidase (2OH_CBZ_GLC_GLCAASE)
   2-Hydroxy Carbamazepine Glucuronide + Water -> 2-Hydroxycarbamazepine + D-glucuronate  (cytosol)
   Genes: 868208.3.1798_56.peg

7. 2-Hydroxymetronidazole Glucuronide beta-glucuronidase (2OH_MTZ_GLC_GLCAASE)
   2-Hydroxymetronidazole Glucuronide + Water -> 2-Hydroxymetronidazole + D-glucuronate  (cytosol)
   Genes: 868208.3.1798_56.peg

8. 3-hydroxy S-ibuprofen beta-glucuronidase (3HIBUP_S_GLCAASE)
   3-hydroxy S-ibuprofen-glucuronide + Water -> 3-hydroxy S-ibuprofen + D-glucuronate + proton  (cytosol)
   Genes: 868208.3.1798_56.peg

9. 3-Hydroxy Carbamazepine Glucuronide beta-glucuronidase (3OH_CBZ_GLC_GLCAASE)
   3-Hydroxy Carbamazepine Glucuronide + Water -> 3-Hydroxycarbamazepine + D-glucuronate  (cytosol)
   Genes: 868208.3.1798_56.peg

10. 3-Hydroxydesloratadine Glucuronide beta-glucuronidase (3OH_DLOR_GLC_GLCAASE)
   3-Hydroxydesloratadine Glucuronide + Water -> 3-Hydroxydesloratadine + D-glucuronate  (cytosol)
   Genes: 868208.3.1798_56.peg

11. 3-Hydroxy N-Desethylamiodarone Glucuronide (3-Hydroxy_MDEA_Glc) (M15) beta-glucuronidase (3OH_MDEA_GLC_GLCAASE)
   3-Hydroxy N-Desethylamiodarone Glucuronide (3-Hydroxy_MDEA_Glc) (M15) + Water -> 3-Hydroxy N-Desethylamiodarone (3-Hydroxy_MDEA) (M8) + D-glucuronate  (cytosol)
   Genes: 868208.3.1798_56.peg

12. 3-Hydroxymorphinan O-Glucuronide beta-glucuronidase (3OH_MXN_GLC_GLCAASE)
   3-Hydroxymorphinan O-Glucuronide + Water -> 3-Hydroxymorphinan + D-glucuronate  (cytosol)
   Genes: 868208.3.1798_56.peg

13. 4-Dehydroxytempol 1-O-Glucuronide beta-glucuronidase (4DH_TPNO_1GLC_GLCAASE)
   4-Dehydroxytempol 1-O-Glucuronide + Water -> 4-Dehydroxytempol + D-glucuronate + proton  (cytosol)
   Genes: 868208.3.1798_56.peg

14. 4-OH-midazolam-glucuronide beta-glucuronidase (4HMDGLUC_GLCAASE)
   4-OH-midazolam-glucuronide + Water -> 4-OH-midazolam + D-glucuronate  (cytosol)
   Genes: 868208.3.1798_56.peg

15. 4-Hydroxydiclofenac Glucuronide beta-glucuronidase (4OH_DCF_GLC_GLCAASE)
   4-Hydroxydiclofenac Glucuronide + Water -> 4-Hydroxydiclofenac + D-glucuronate + proton  (cytosol)
   Genes: 868208.3.1798_56.peg

16. 4-Hydroxybenzyl Ketoprofen Glucuronide beta-glucuronidase (4OH_KP_GLC_GLCAASE)
   4-Hydroxybenzyl Ketoprofen Glucuronide + Water -> 4-Hydroxybenzyl Ketoprofen + D-glucuronate + proton  (cytosol)
   Genes: 868208.3.1798_56.peg

17. 4-Hydroxy Levamisole Glucuronide beta-glucuronidase (4OH_LEVOLE_GLC_GLCAASE)
   4-Hydroxy Levamisole Glucuronide + Water -> 4-Hydroxy Levamisole (M1) + D-glucuronate  (cytosol)
   Genes: 868208.3.1798_56.peg

18. 4-Hydroxymethamphetamine Glucuronide beta-glucuronidase (4OH_METH_GLC_GLCAASE)
   4-Hydroxymethamphetamine Glucuronide + Water -> 4-Hydroxymethamphetamine + D-glucuronate + proton  (cytosol)
   Genes: 868208.3.1798_56.peg

19. 4-Hydroxypropranolol Glucuronide beta-glucuronidase (4OH_PROPL_GLC_GLCAASE)
   4-Hydroxypropranolol Glucuronide + Water -> 4-Hydroxypropanolol + D-glucuronate  (cytosol)
   Genes: 868208.3.1798_56.peg

20. 4-Hydroxy Triazolam Glucuronide beta-glucuronidase (4OH_TRZ_GLC_GLCAASE)
   4-Hydroxy Triazolam Glucuronide + Water -> 4-Hydroxytriazolam + D-glucuronate  (cytosol)
   Genes: 868208.3.1798_56.peg

21. 4-Hydroxyvoriconazole Glucuronide beta-glucuronidase (4OH_VCZ_GLC_GLCAASE)
   4-Hydroxyvoriconazole Glucuronide + Water -> 4-Hydroxyvoriconazole + D-glucuronate + proton  (cytosol)
   Genes: 868208.3.1798_56.peg

22. Dihydrouracil Dehydrogenase (NADP) (5,6-dihydro-fluorouracil) (56DFURADH)
   5,6-Dihydro-5-fluorouracil + Nicotinamide adenine dinucleotide phosphate <-> 5-Fluorouracil + proton + Nicotinamide adenine dinucleotide phosphate - reduced  (cytosol)
   Genes: 868208.3.2489_36.peg

23. 5-hydroxy-fluvastatin-glucuronide beta-glucuronidase (5OHFVSGLU_GLCAASE)
   5-hydroxy-fluvastatin-glucuronide + Water -> 5-hydroxy-fluvastatin + D-glucuronate  (cytosol)
   Genes: 868208.3.1798_56.peg

24. 5-Hydroxy-Sulfapyridine-O-Glucuronide beta-glucuronidase (5OH_SULFP_GLC_GLCAASE)
   5-Hydroxy-Sulfapyridine-O-Glucuronide + Water -> 5-Hydroxy-Sulfapyridine + D-glucuronate + proton  (cytosol)
   Genes: 868208.3.1798_56.peg

25. 6-beta-OH-gliclazide-glucuronide beta-glucuronidase (6BHGLZGLC_GLCAASE)
   6-beta-OH-gliclazide-glucuronide + Water -> 6-beta-OH-gliclazide + D-glucuronate  (cytosol)
   Genes: 868208.3.1798_56.peg

26. 6-hydroxy-fluvastatin-glucuronide beta-glucuronidase (6OHFVSGLU_GLCAASE)
   6-hydroxy-fluvastatin-glucuronide + Water -> 6-hydroxy-fluvastatin + D-glucuronate  (cytosol)
   Genes: 868208.3.1798_56.peg

27. 7-beta-OH-gliclazide beta-glucuronidase (7BHGLZ_GLCAASE)
   7-beta-OH-gliclazide-glucuronide + Water -> 7-beta-OH-gliclazide + D-glucuronate  (cytosol)
   Genes: 868208.3.1798_56.peg

28. 7-hydroxy-Efavirenz Glucuronide beta-glucuronidase (7OH_EFV_GLC_GLCAASE)
   7-hydroxy-Efavirenz Glucuronide + Water -> 7-hydroxy-Efavirenz + D-glucuronate + proton  (cytosol)
   Genes: 868208.3.1798_56.peg

29. 8 14-Dihydroxyefavirenz Glucuronide beta-glucuronidase (814DIOH_EFV_GLC_GLCAASE)
   8,14-Dihydroxyefavirenz Glucuronide + Water -> 8,14-Dihydroxyefavirenz + D-glucuronate + proton  (cytosol)
   Genes: 868208.3.1798_56.peg

30. 8-hydroxy-Efavirenz Glucuronide beta-glucuronidase (8OH_EFV_GLC_GLCAASE)
   8-hydroxy-Efavirenz Glucuronide + Water -> 8-hydroxy-Efavirenz + D-glucuronate + proton  (cytosol)
   Genes: 868208.3.1798_56.peg

31. Acetaminophen glucuronide beta-glucuronidase (ACMPGLU_GLCAASE)
   Acetaminophen glucuronide + Water -> acetaminophen/ paracetamol + D-glucuronate  (cytosol)
   Genes: 868208.3.1798_56.peg

32. Acetaminophen Glucuronide beta-glucuronidase (ACMP_GLC_GLCAASE)
   Acetaminophen Glucuronide + Water -> acetaminophen/ paracetamol + D-glucuronate  (cytosol)
   Genes: 868208.3.1798_56.peg

33. Acetyl 4-Aminobenzoylglycine Glucuronide beta-glucuronidase (AC_AMN_B_GLY_GLC_GLCAASE)
   Acetyl 4-Aminobenzoylglycine Glucuronide + Water -> Acetyl 4-Aminobenzoylglycine + D-glucuronate  (cytosol)
   Genes: 868208.3.1798_56.peg

34. Glycerone Phosphate Phosphohydrolase (Fostamatinib), periplasmatic (ALKP_R788epp)
   O2 [periplasm] + R788 (Fostamatinib) [periplasm] -> Carbon dioxide [periplasm] + proton [cytosol] + hydrogenphosphate [cytosol] + R406 [periplasm]

35. 4-Hydroxyalprazolam Glucuronide beta-glucuronidase (ALPZ_4OH_GLC_GLCAASE)
   4-Hydroxyalprazolam Glucuronide + Water -> 4-Hydroxyalprazolam + D-glucuronate  (cytosol)
   Genes: 868208.3.1798_56.peg

36. Alpha-Hydroxyalprazolam Glucuronide beta-glucuronidase (ALPZ_AOH_GLC_GLCAASE)
   Alpha-Hydroxyalprazolam Glucuronide + Water -> Alpha-Hydroxyalprazolam + D-glucuronate  (cytosol)
   Genes: 868208.3.1798_56.peg

37. Desmethylalfentanil Glucuronide (AM14 Glucuronide) beta-glucuronidase (AM14_GLC_GLCAASE)
   Desmethylalfentanil Glucuronide (AM14 Glucuronide) + Water -> Desmethylalfentanil (AM14) + D-glucuronate + proton  (cytosol)
   Genes: 868208.3.1798_56.peg

38. AM1c-glucuronide (cyclosporine) beta-glucuronidase (AM1CGLC_GLCAASE)
   AM1c-glucuronide (cyclosporine) + Water -> AM1c (cyclosporine) + D-glucuronate  (cytosol)
   Genes: 868208.3.1798_56.peg

39. N-(4-Hydroxyphenyl)Propanamide Glucuronide (AM5 Glucuronide) beta-glucuronidase (AM5_GLC_GLCAASE)
   N-(4-Hydroxyphenyl)Propanamide Glucuronide (AM5 Glucuronide) + Water -> N-(4-Hydroxyphenyl)Propanamide (AM5) + D-glucuronate + proton  (cytosol)
   Genes: 868208.3.1798_56.peg

40. Desmethylnoralfentanil Glucuronide (AM6 Glucuronide) beta-glucuronidase (AM6_GLC_GLCAASE)
   Desmethylnoralfentanil Glucuronide (AM6 Glucuronide) + Water -> Desmethylnoralfentanil (AM6) + D-glucuronate + proton  (cytosol)
   Genes: 868208.3.1798_56.peg

41. Carboxylamiodarone Glucuronide (M19) beta-glucuronidase (AMIO_C_GLC_GLCAASE)
   Carboxylamiodarone Glucuronide (M19) + Water -> Carboxylamiodarone (M12) + D-glucuronate + proton  (cytosol)
   Genes: 868208.3.1798_56.peg

42. Amiodarone Glucuronide (M16) beta-glucuronidase (AMIO_GLC_GLCAASE)
   Amiodarone Glucuronide (M16) + Water -> Amiodarone + D-glucuronate + proton  (cytosol)
   Genes: 868208.3.1798_56.peg

43. Amantadine M6 Glucuronide beta-glucuronidase (AMNTD_M6_GLC_GLCAASE)
   Amantadine M6 Glucuronide + Water -> Oxidation Product Of M3 M6 + D-glucuronate  (cytosol)
   Genes: 868208.3.1798_56.peg

44. 4-Aminobenzoylglycine Glucuronide beta-glucuronidase (AMN_B_GLY_GLC_GLCAASE)
   4-Aminobenzoylglycine Glucuronide + Water -> 4-Aminobenzoylglycine + D-glucuronate  (cytosol)
   Genes: 868208.3.1798_56.peg

45. atorvastatin-acyl-glucuronide / G2 beta-glucuronidase (ATVACYLGLUC_GLCAASE)
   atorvastatin-acyl-glucuronide / G2 -> atorvastatin-lactone + D-glucuronate  (cytosol)
   Genes: 868208.3.1798_56.peg

46. atorvastatin-ether-glucuronide -G1 beta-glucuronidase (ATVETHGLUC_GLCAASE)
   atorvastatin-ether-glucuronide -G1 + 2 Water -> atorvastatin-acid + 2 D-glucuronate  (cytosol)
   Genes: 868208.3.1798_56.peg

47. atorvastatin-lactone-ether-glucuronide / G3 beta-glucuronidase (ATVLACGLUC_GLCAASE)
   atorvastatin-lactone-ether-glucuronide / G3 + Water -> atorvastatin-lactone + D-glucuronate  (cytosol)
   Genes: 868208.3.1798_56.peg

48. Bis-(P-Hydroxy-Phenyl)-Pyridyl-2-Methane Glucuronide beta-glucuronidase (BHPM_GLC_GLCAASE)
   Bis-(P-Hydroxy-Phenyl)-Pyridyl-2-Methane Glucuronide + Water -> (Bis-(P-Hydroxyphenyl)-Pyridyl-2-Methane + D-glucuronate + proton  (cytosol)
   Genes: 868208.3.1798_56.peg

49. BILR M10 beta-glucuronidase (BILR_M10_GLCAASE)
   BILR M10 + Water -> BILR 355 + D-glucuronate + proton  (cytosol)
   Genes: 868208.3.1798_56.peg

50. BILR M12 beta-glucuronidase (BILR_M12_GLCAASE)
   BILR M12 + Water -> BILR M7 + D-glucuronate + proton  (cytosol)
   Genes: 868208.3.1798_56.peg

51. BILR M15 beta-glucuronidase (BILR_M15_GLCAASE)
   BILR M15 + Water -> BILR M14 + D-glucuronate + proton  (cytosol)
   Genes: 868208.3.1798_56.peg

52. BILR M16 beta-glucuronidase (BILR_M16_GLCAASE)
   BILR M16 + Water -> BILR 355 + D-glucuronate + proton  (cytosol)
   Genes: 868208.3.1798_56.peg

53. Bosentan Glucuronide beta-glucuronidase (BSN_GLC_GLCAASE)
   Bosentan Glucuronide + Water -> Bosentan + D-glucuronate + proton  (cytosol)
   Genes: 868208.3.1798_56.peg

54. Benzoic Acid Glucuronide beta-glucuronidase (BZ_GLC_GLCAASE)
   Benzoic Acid Glucuronide + Water -> benzoate + D-glucuronate + proton  (cytosol)
   Genes: 868208.3.1798_56.peg

55. Chloramphenicol Microbiota nitroreduction, periplasmatic (CAP_NRepp)
   Chloramphenicol [periplasm] + proton [cytosol] + Nicotinamide adenine dinucleotide phosphate - reduced [cytosol] <-> Water [cytosol] + Nicotinamide adenine dinucleotide phosphate [cytosol] + Nitrosochloramphenicol [periplasm]

56. S-carboxy ibuprofen beta-glucuronidase (CARIBUP_S_GLCAASE)
   S-carboxy ibuprofen glucuronide + Water -> S-carboxy ibuprofen + D-glucuronate + proton  (cytosol)
   Genes: 868208.3.1798_56.peg

57. Carbamazepine Glucuronide beta-glucuronidase (CBZ_GLC_GLCAASE)
   Carbamazepine Glucuronide + Water -> Carbamazepine + D-glucuronate  (cytosol)
   Genes: 868208.3.1798_56.peg

58. Cytochrome Cbb3 oxidase (Ubiquinol), periplasmatic (CCOuqpp)
   4 proton [cytosol] + 0.5 O2 [cytosol] + Ubiquinol-8 [cytosol] -> Water [cytosol] + 4 proton [periplasm] + Ubiquinone-8 [cytosol]

59. CD6168 Glucuronide beta-glucuronidase (CD6168_GLC_GLCAASE)
   CD6168 Glucuronide + Water -> CD6168 + D-glucuronate + 2 proton  (cytosol)
   Genes: 868208.3.1798_56.peg

60. Chloramphenicol 3-Glucuronide beta-glucuronidase (CHLPHNCL_GLC_GLCAASE)
   Chloramphenicol 3-Glucuronide + Water -> Chloramphenicol + D-glucuronate  (cytosol)
   Genes: 868208.3.1798_56.peg

61. Carboxycelecoxib Glucuronide beta-glucuronidase (CLCXB_C_GLC_GLCAASE)
   Carboxycelecoxib Glucuronide + Water -> Carboxycelecoxib + D-glucuronate + proton  (cytosol)
   Genes: 868208.3.1798_56.peg

62. Celecoxib Glucuronide beta-glucuronidase (CLCXB_GLC_GLCAASE)
   Celecoxib Glucuronide + Water -> Celecoxib + D-glucuronate  (cytosol)
   Genes: 868208.3.1798_56.peg

63. Clopidogrel Acyl-Beta-D-Glucuronide beta-glucuronidase (CLOBI_GLC_GLCAASE)
   Clopidogrel Acyl-Beta-D-Glucuronide + Water -> Clopidogrel Carboxylic Acid + D-glucuronate  (cytosol)
   Genes: 868208.3.1798_56.peg

64. cerivastatin-M1-glucuronide beta-glucuronidase (CVM1GLUC_GLCAASE)
   cerivastatin-M1-glucuronide + Water -> cerivastatin-M1 + D-glucuronate  (cytosol)
   Genes: 868208.3.1798_56.peg

65. cerivastatin-M23-glucuronide beta-glucuronidase (CVM23GLUC_GLCAASE)
   cerivastatin-M23-glucuronide + Water -> cerivastatin-M23 + D-glucuronate  (cytosol)
   Genes: 868208.3.1798_56.peg

66. Clonazepam Microbiota nitroreduction, periplasmatic (CZP_NRepp)
   Clonazepam [periplasm] + 3 proton [cytosol] + 3 Nicotinamide adenine dinucleotide phosphate - reduced [cytosol] <-> 7-Aminoclonazepam [periplasm] + 2 Water [cytosol] + 3 Nicotinamide adenine dinucleotide phosphate [cytosol]

67. Deaminated Amiodarone Glucuronide (M14) beta-glucuronidase (DAA_GLC_GLCAASE)
   Deaminated Amiodarone Glucuronide (M14) + Water -> Deaminated Amiodarone (M5) + D-glucuronate  (cytosol)
   Genes: 868208.3.1798_56.peg

68. Diclofenac Acyl Glucuronide beta-glucuronidase (DCF_GLC_GLCAASE)
   Diclofenac Acyl Glucuronide + Water -> Diclofenac + D-glucuronate + proton  (cytosol)
   Genes: 868208.3.1798_56.peg

69. Di-N-Desethylamiodarone Glucuronide Conjugate (DDEA_Glc) beta-glucuronidase (DDEA_GLC_GLCAASE)
   Di-N-Desethylamiodarone Glucuronide Conjugate (DDEA_Glc) + Water -> Di-N-Desethylamiodarone (DDEA) + D-glucuronate  (cytosol)
   Genes: 868208.3.1798_56.peg

70. Desmethylastemozole Glucuronide beta-glucuronidase (DES_ASTZL_GLC_GLCAASE)
   Desmethylastemozole Glucuronide + Water -> Desmethylastemizole + D-glucuronate  (cytosol)
   Genes: 868208.3.1798_56.peg

71. Digoxin 16-Glucuronide beta-glucuronidase (DIGOXIN_GLC_GLCAASE)
   Digoxin 16-Glucuronide + Water -> Digoxin + D-glucuronate + proton  (cytosol)
   Genes: 868208.3.1798_56.peg

72. Deleobuvir Glucuronide beta-glucuronidase (DLB_GLC_GLCAASE)
   Deleobuvir Glucuronide + Water -> Deleobuvir + D-glucuronate + 2 proton  (cytosol)
   Genes: 868208.3.1798_56.peg

73. Donepezil Metabolite M11 beta-glucuronidase (DNPZ_M11_GLCAASE)
   Donepezil Metabolite M11 + Water -> 6-O-Desmethyldonepezil + D-glucuronate  (cytosol)
   Genes: 868208.3.1798_56.peg

74. Donepezil Metabolite M12 beta-glucuronidase (DNPZ_M12_GLCAASE)
   Donepezil Metabolite M12 + Water -> 5-O-Desmethyl Donepezil + D-glucuronate  (cytosol)
   Genes: 868208.3.1798_56.peg

75. Donepezil Metabolite M13 beta-glucuronidase (DNPZ_M13_GLCAASE)
   Donepezil Metabolite M13 + Water -> Donepezil Metabolite M9 + D-glucuronate  (cytosol)
   Genes: 868208.3.1798_56.peg

76. Donepezil Metabolite M14 beta-glucuronidase (DNPZ_M14_GLCAASE)
   Donepezil Metabolite M14 + Water -> Donepezil Metabolite M9 + D-glucuronate  (cytosol)
   Genes: 868208.3.1798_56.peg

77. Etravarine Dihydroxylated Glucuronide beta-glucuronidase (DOH_ETR_GLC_GLCAASE)
   Etravarine Dihydroxylated Glucuronide + Water -> Etravarine Dihydroxylated (M4, M5, M6) + D-glucuronate + proton  (cytosol)
   Genes: 868208.3.1798_56.peg

78. Dihydroxyvoriconazole Glucuronide beta-glucuronidase (DOH_VCZ_GLC_GLCAASE)
   Dihydroxyvoriconazole Glucuronide + Water -> Dihydroxyvoriconazole + D-glucuronate + proton  (cytosol)
   Genes: 868208.3.1798_56.peg

79. Dextrorphan O-Glucuronide beta-glucuronidase (DXO_GLC_GLCAASE)
   Dextrorphan O-Glucuronide + Water -> Dextrorphan + D-glucuronate + proton  (cytosol)
   Genes: 868208.3.1798_56.peg

80. Efavirenz Glucuronide beta-glucuronidase (EFV_GLC_GLCAASE)
   Efavirenz Glucuronide + Water -> Efavirenz + D-glucuronate + proton  (cytosol)
   Genes: 868208.3.1798_56.peg

81. Eltrombopag Glucuronide (M2) beta-glucuronidase (ELTR_GLC_GLCAASE)
   Eltrombopag Glucuronide (M2) + Water -> Eltrombopag + D-glucuronate + proton  (cytosol)
   Genes: 868208.3.1798_56.peg

82. Eltrombopag M4 (Glucuronide Conjugate) beta-glucuronidase (ELTR_M4_GLCAASE)
   Eltrombopag M4 (Glucuronide Conjugate) + Water -> D-glucuronate + proton + Sb_Y (Intermediate Of M4)  (cytosol)
   Genes: 868208.3.1798_56.peg

83. Estradiol-17-glucuronide beta-glucuronidase (ESTRADIOLGLC_GLCAASE)
   17beta-estradiol 3-glucosiduronic acid + Water -> Estradiol c + D-glucuronate + proton  (cytosol)
   Genes: 868208.3.1798_56.peg

84. Estriol-16-glucuronide beta-glucuronidase (ESTRIOLGLC_GLCAASE)
   16-Glucuronide-estriol + Water -> Estriol c + D-glucuronate + proton  (cytosol)
   Genes: 868208.3.1798_56.peg

85. Estrone-3-glucuronide beta-glucuronidase (ESTRONEGLC_GLCAASE)
   estrone 3-glucosiduronic acid + Water -> Estrone cytosol + D-glucuronate + proton  (cytosol)
   Genes: 868208.3.1798_56.peg

86. Ezetimibe Glucuronide beta-glucuronidase (EZTMB_GLC_GLCAASE)
   Ezetimibe Glucuronide + Water -> Ezetimibe + D-glucuronate  (cytosol)
   Genes: 868208.3.1798_56.peg

87. Cytosine Deaminase (5-Fluorocytosine) (FCSND)
   5-Fluorocytosine + Water + proton -> 5-Fluorouracil + Ammonium  (cytosol)
   Genes: 868208.3.160.peg

88. Cytosine Deaminase (5-Fluorocytosine), periplasmatic (FCSNDepp)
   5-Fluorocytosine + Water + proton -> 5-Fluorouracil + Ammonium  (periplasm)

89. fluvstatin-glucuronide beta-glucuronidase (FVSGLUC_GLCAASE)
   fluvstatin-glucuronide + Water -> fluvastatin + D-glucuronate  (cytosol)
   Genes: 868208.3.1798_56.peg

90. des-isopropyl-dihydro-fluvastatin-tetranor-glucuronide beta-glucuronidase (FVSTETGLU_GLCAASE)
   des-isopropyl-dihydro-fluvastatin-tetranor-glucuronide + Water -> des-isopropyl-dihydro-fluvastatin-tetranor + D-glucuronate  (cytosol)
   Genes: 868208.3.1798_56.peg

91. Galantamine Glucuronide beta-glucuronidase (GLTMN_GLC_GLCAASE)
   Galantamine Glucuronide + Water -> D-glucuronate + Galantamine  (cytosol)
   Genes: 868208.3.1798_56.peg

92. Gemfibrozil 1-O-Beta-Glucuronide beta-glucuronidase (GMFL_GLC_GLCAASE)
   Gemfibrozil 1-O-Beta-Glucuronide + Water -> D-glucuronate + Gemfibrozil + proton  (cytosol)
   Genes: 868208.3.1798_56.peg

93. M3 Glucuronide beta-glucuronidase (GMFL_MIII_GLC_GLCAASE)
   M3 Glucuronide + Water -> D-glucuronate + Gemfibrozil M3 (Benzoic Acid Metabolite) + proton  (cytosol)
   Genes: 868208.3.1798_56.peg